Pathway: Sulfur cycle - Owariibacterium komagatae
KEGG pathway oko01320
Organism: Owariibacterium komagatae (Prokaryotes > Bacteria > Clostridia > Owariibacterium)
The steps and any description are KEGG's general ones. This genome's genes are matched to them by orthology.
Only part of this genome's gene assignments is listed here.
Class: Pathway map

Reactions:
Hydrogen sulfide => L-Cysteine. O-Acetyl-L-serine + Hydrogen sulfide <=> L-Cysteine + Acetate (R00897, EC 2.5.1.47). Catalysed by cysteine synthase: cysK_1 (Ruko_07210), cysK_2 (Ruko_19790), cysK_3 (Ruko_32320).

Modules complete in this genome:
Cysteine biosynthesis, serine => cysteine (M00021)
